Purine and Pyrimidine Biosynthesis in Escherichia coli str. K-12 substr. MG1655
Subsystem of model_glucose_p_val_ethanol (bioasp/seed2lp), a genome-scale metabolic model of Escherichia coli str. K-12 substr. MG1655. It holds 25 reactions and 22 genes.
The model file names no subsystems; reactions are grouped by the subsystem or pathway that their identifiers have in BiGG, VMH, KEGG or MetaCyc, so a group may be only a fragment of its pathway.

1. Phosphoribosylaminoimidazole carboxylase (mutase rxn) (AIRC3), EC 5.4.99.18
   5-amino-1-(5-phospho-D-ribosyl)imidazole-4-carboxylate <=> 5-phosphoribosyl-5-carboxyaminoimidazole  (cytosol)
   Genes: purE

2. Aspartate carbamoyltransferase (ASPCT), EC 2.1.3.2
   L-Aspartate + Carbamoyl phosphate => N-Carbamoyl-L-aspartate + H+ + Phosphate  (cytosol)
   Genes: (pyrI and pyrB) or pyrB

3. Dihydroorotase (DHORTS), EC 3.5.2.3
   (S)-Dihydroorotate + H2O <=> N-Carbamoyl-L-aspartate + H+  (cytosol)
   Genes: pyrC

4. CTP synthase (glutamine) (CTPS2), EC 6.3.4.2
   ATP + L-Glutamine + H2O + UTP => ADP + CTP + L-Glutamate + 2 H+ + Phosphate  (cytosol)
   Genes: pyrG

5. Dihydoorotic acid dehydrogenase (quinone8) (DHORD2)
   (S)-Dihydroorotate + Ubiquinone-8 => Orotate + Ubiquinol-8  (cytosol)
   Genes: pyrD

6. Orotate phosphoribosyltransferase (ORPT), EC 2.4.2.10
   Orotidine 5'-phosphate + Diphosphate <=> Orotate + 5-Phospho-alpha-D-ribose 1-diphosphate  (cytosol)
   Genes: pyrE

7. Glutamine phosphoribosyldiphosphate amidotransferase (GLUPRT), EC 2.4.2.14
   L-Glutamine + H2O + 5-Phospho-alpha-D-ribose 1-diphosphate => L-Glutamate + Diphosphate + 5-Phospho-beta-D-ribosylamine  (cytosol)
   Genes: purF

8. Phosphoribosylglycinamide synthase (PRAGSr), EC 6.3.4.13
   ATP + Glycine + 5-Phospho-beta-D-ribosylamine <=> ADP + N1-(5-Phospho-D-ribosyl)glycinamide + H+ + Phosphate  (cytosol)
   Genes: purD

9. Phosphoribosylglycinamide formyltransferase (GARFT), EC 2.1.2.2
   10-Formyltetrahydrofolate + N1-(5-Phospho-D-ribosyl)glycinamide <=> N2-Formyl-N1-(5-phospho-D-ribosyl)glycinamide + H+ + 5,6,7,8-Tetrahydrofolate  (cytosol)
   Genes: purN

10. Phosphoribosylformylglycinamidine synthase (PRFGS), EC 6.3.5.3
   ATP + N2-Formyl-N1-(5-phospho-D-ribosyl)glycinamide + L-Glutamine + H2O => ADP + 2-(Formamido)-N1-(5-phospho-D-ribosyl)acetamidine + L-Glutamate + H+ + Phosphate  (cytosol)
   Genes: purL

11. Phosphoribosylaminoimidazole synthase (PRAIS), EC 6.3.3.1
   ATP + 2-(Formamido)-N1-(5-phospho-D-ribosyl)acetamidine => ADP + 5-amino-1-(5-phospho-D-ribosyl)imidazole + 2 H+ + Phosphate  (cytosol)
   Genes: purM

12. Phosphoribosylaminoimidazole carboxylase (AIRC2), EC 6.3.4.18
   5-amino-1-(5-phospho-D-ribosyl)imidazole + ATP + Bicarbonate => 5-phosphoribosyl-5-carboxyaminoimidazole + ADP + H+ + Phosphate  (cytosol)
   Genes: purK

13. Phosphoribosylaminoimidazolecarboxamide formyltransferase (AICART), EC 2.1.2.3
   10-Formyltetrahydrofolate + 5-Amino-1-(5-Phospho-D-ribosyl)imidazole-4-carboxamide <=> 5-Formamido-1-(5-phospho-D-ribosyl)imidazole-4-carboxamide + 5,6,7,8-Tetrahydrofolate  (cytosol)
   Genes: purH

14. IMP cyclohydrolase (IMPC), EC 2.1.2.3, 3.5.4.10
   H2O + IMP <=> 5-Formamido-1-(5-phospho-D-ribosyl)imidazole-4-carboxamide  (cytosol)
   Genes: purH

15. GAR transformylase-T (GART), EC 2.1.2.-
   ATP + Formate + N1-(5-Phospho-D-ribosyl)glycinamide => ADP + N2-Formyl-N1-(5-phospho-D-ribosyl)glycinamide + H+ + Phosphate  (cytosol)
   Genes: purT

16. Dihydroorotic acid (menaquinone-8) (DHORD5)
   (S)-Dihydroorotate + Menaquinone 8 => Menaquinol 8 + Orotate  (cytosol)
   Genes: pyrD

17. Orotidine-5'-phosphate decarboxylase (OMPDC), EC 4.1.1.23
   H+ + Orotidine 5'-phosphate => CO2 + UMP  (cytosol)
   Genes: pyrF

18. Phosphoribosylaminoimidazolesuccinocarboxamide synthase (PRASCSi), EC 6.3.2.6
   5-amino-1-(5-phospho-D-ribosyl)imidazole-4-carboxylate + L-Aspartate + ATP => (S)-2-[5-Amino-1-(5-phospho-D-ribosyl)imidazole-4-carboxamido]succinate + ADP + H+ + Phosphate  (cytosol)
   Genes: purC

19. Adenylosuccinate lyase (ADSL2r), EC 4.3.2.2
   (S)-2-[5-Amino-1-(5-phospho-D-ribosyl)imidazole-4-carboxamido]succinate <=> 5-Amino-1-(5-Phospho-D-ribosyl)imidazole-4-carboxamide + Fumarate  (cytosol)
   Genes: purB

20. Adenylsuccinate lyase (ADSL1r), EC 4.3.2.2
   N6-(1,2-Dicarboxyethyl)-AMP <=> AMP + Fumarate  (cytosol)
   Genes: purB

21. Fumarate dependent DHORD (DHORDfum), EC 1.3.98.1
   (S)-Dihydroorotate + Fumarate => Orotate + Succinate  (cytosol)

22. Adenylosuccinate synthase (ADSS), EC 6.3.4.4
   L-Aspartate + GTP + IMP => N6-(1,2-Dicarboxyethyl)-AMP + GDP + 2 H+ + Phosphate  (cytosol)
   Genes: purA

23. GMP reductase (GMPR), EC 1.7.1.7
   GMP + 2 H+ + NADPH => IMP + NADP+ + Ammonium  (cytosol)
   Genes: guaC

24. IMP dehydrogenase (IMPD), EC 1.1.1.205
   H2O + IMP + NAD+ => H+ + NADH + Xanthosine 5'-phosphate  (cytosol)
   Genes: guaB

25. GMP synthase (GMPS2), EC 6.3.5.2
   ATP + L-Glutamine + H2O + Xanthosine 5'-phosphate => AMP + L-Glutamate + GMP + 2 H+ + Diphosphate  (cytosol)
   Genes: guaA

Genes: purH, purK, purE, purB, purA, pyrI, pyrB, pyrG, pyrD, pyrC, purF, purN, purT, guaC, guaA, guaB, pyrE, pyrF, purD, purM, purC, purL